One subsystem of Lactobacillus plantarum subsp. plantarum strain TS12 (Tjmoutinho/Lactobacillus), a genome-scale metabolic model of Lactiplantibacillus plantarum subsp. plantarum: 22 reactions and 41 genes.
The model file names no subsystems; reactions are grouped by the subsystem or pathway that their identifiers have in BiGG, VMH, KEGG or MetaCyc, so a group may be only a fragment of its pathway.

1. ATP:oxaloacetate carboxy-lyase (transphosphorylating;phosphoenolpyruvate-forming), EC 4.1.1.49
   ATP + Oxaloacetate -> ADP + CO2 + Phosphoenolpyruvate  (cytosol)
   Genes: 337330_._18_._peg_._1904

2. ITP:oxaloacetate carboxy-lyase (adding ITP; phosphoenolpyruvate-forming), EC 4.1.1.32
   Oxaloacetate + ITP <-> CO2 + Phosphoenolpyruvate + IDP  (cytosol)
   Genes: 337330_._18_._peg_._819

3. ATP:pyruvate 2-O-phosphotransferase, EC 2.7.1.40
   ATP + Pyruvate <-> ADP + Phosphoenolpyruvate + H+  (cytosol)
   Genes: 337330_._18_._peg_._560

4. 2-phospho-D-glycerate hydro-lyase (phosphoenolpyruvate-forming), EC 4.2.1.11
   2-Phospho-D-glycerate <-> H2O + Phosphoenolpyruvate  (cytosol)
   Genes: 337330_._18_._peg_._2818 or 337330_._18_._peg_._538

5. Salicin 6-phosphate glucohydrolase, EC 3.2.1.86
   H2O + Salicin-6P -> beta-D-Glucose 6-phosphate + Saligenin  (cytosol)
   Genes: (337330_._18_._peg_._1357 or 337330_._18_._peg_._1358 or 337330_._18_._peg_._1569 or 337330_._18_._peg_._1672 or 337330_._18_._peg_._1989 or 337330_._18_._peg_._2001 or 337330_._18_._peg_._2002 or 337330_._18_._peg_._2499) or (337330_._18_._peg_._1357 or 337330_._18_._peg_._1358 or 337330_._18_._peg_._1569 or 337330_._18_._peg_._1672 or 337330_._18_._peg_._1989 or 337330_._18_._peg_._2001 or 337330_._18_._peg_._2002 or 337330_._18_._peg_._2499)

6. beta-D-Glucose 6-phosphate ketol-isomerase, EC 5.3.1.9
   beta-D-Glucose 6-phosphate <-> D-fructose-6-phosphate  (cytosol)
   Genes: 337330_._18_._peg_._3244

7. ATP:beta-D-glucose 6-phosphotransferase, EC 2.7.1.1, 2.7.1.2
   ATP + beta-D-Glucose <-> ADP + H+ + beta-D-Glucose 6-phosphate  (cytosol)
   Genes: 337330_._18_._peg_._856

8. alpha-D-Glucose 6-phosphate ketol-isomerase, EC 5.1.3.15, 5.3.1.9
   D-glucose-6-phosphate <-> beta-D-Glucose 6-phosphate  (cytosol)
   Genes: 337330_._18_._peg_._3244

9. D-Glyceraldehyde-3-phosphate:NAD+ oxidoreductase(phosphorylating), EC 1.2.1.12, 1.2.1.59
   NAD + Phosphate + Glyceraldehyde3-phosphate <-> NADH + H+ + 1,3-Bisphospho-D-glycerate  (cytosol)
   Genes: 337330_._18_._peg_._2815

10. ATP:3-phospho-D-glycerate 1-phosphotransferase, EC 2.7.2.3
   ATP + 3-Phosphoglycerate <-> ADP + 1,3-Bisphospho-D-glycerate  (cytosol)
   Genes: 337330_._18_._peg_._2816

11. GTP:oxaloacetate carboxy-lyase (adding GTP;phosphoenolpyruvate-forming), EC 4.1.1.32
   Oxaloacetate + GTP -> CO2 + GDP + Phosphoenolpyruvate  (cytosol)
   Genes: 337330_._18_._peg_._819

12. (S)-Lactate:NAD+ oxidoreductase, EC 1.1.1.27
   NAD + L-Lactate <-> NADH + Pyruvate + H+  (cytosol)
   Genes: (337330_._18_._peg_._1137 or 337330_._18_._peg_._2428 or 337330_._18_._peg_._2573 or 337330_._18_._peg_._3093 or 337330_._18_._peg_._82) or (337330_._18_._peg_._1137 or 337330_._18_._peg_._2428 or 337330_._18_._peg_._2573 or 337330_._18_._peg_._3093 or 337330_._18_._peg_._82)

13. pyruvate:thiamin diphosphate acetaldehydetransferase (decarboxylating), EC 1.2.4.1, 2.2.1.6, 4.1.1.1
   Pyruvate + TPP + H+ -> CO2 + 2-Hydroxyethyl-ThPP  (cytosol)
   Genes: 337330_._18_._peg_._3016 or (337330_._18_._peg_._266 and 337330_._18_._peg_._267)

14. 2-(alpha-Hydroxyethyl)thiamine diphosphate:lipoamide, EC 1.2.4.1
   Lipoamide + 2-Hydroxyethyl-ThPP <-> TPP + S-Acetyldihydrolipoamide  (cytosol)
   Genes: 337330_._18_._peg_._266 and 337330_._18_._peg_._267

15. acetyl-CoA:enzyme N6-(dihydrolipoyl)lysine S-acetyltransferase, EC 2.3.1.12
   Acetyl-CoA + Dihydrolipoamide <-> CoA + S-Acetyldihydrolipoamide  (cytosol)
   Genes: 337330_._18_._peg_._268

16. D-glyceraldehyde-3-phosphate aldose-ketose-isomerase, EC 5.3.1.1
   Glyceraldehyde3-phosphate <-> Glycerone-phosphate  (cytosol)
   Genes: 337330_._18_._peg_._2817

17. Arbutin 6-phosphate glucohydrolase, EC 3.2.1.86
   H2O + Arbutin-6P -> Quinol + beta-D-Glucose 6-phosphate  (cytosol)
   Genes: (337330_._18_._peg_._1357 or 337330_._18_._peg_._1358 or 337330_._18_._peg_._1569 or 337330_._18_._peg_._1672 or 337330_._18_._peg_._1989 or 337330_._18_._peg_._2001 or 337330_._18_._peg_._2002 or 337330_._18_._peg_._2499) or (337330_._18_._peg_._1357 or 337330_._18_._peg_._1358 or 337330_._18_._peg_._1569 or 337330_._18_._peg_._1672 or 337330_._18_._peg_._1989 or 337330_._18_._peg_._2001 or 337330_._18_._peg_._2002 or 337330_._18_._peg_._2499)

18. 2-Phospho-D-glycerate 2,3-phosphomutase, EC 5.4.2.1, 5.4.2.11, 5.4.2.12
   2-Phospho-D-glycerate <-> 3-Phosphoglycerate  (cytosol)
   Genes: 337330_._18_._peg_._1693 or 337330_._18_._peg_._2628

19. Ethanol:NAD+ oxidoreductase, EC 1.1.1.1, 1.1.1.71
   NAD + Ethanol <-> NADH + H+ + Acetaldehyde  (cytosol)
   Genes: (337330_._18_._peg_._1446 or 337330_._18_._peg_._1597 or 337330_._18_._peg_._2074 or 337330_._18_._peg_._2401 or 337330_._18_._peg_._773) or (337330_._18_._peg_._1446 or 337330_._18_._peg_._1597 or 337330_._18_._peg_._2074 or 337330_._18_._peg_._2401 or 337330_._18_._peg_._773)

20. Acetaldehyde:NAD+ oxidoreductase, EC 1.2.1.3, 1.2.1.5
   H2O + NAD + Acetaldehyde -> NADH + Acetate + 2 H+  (cytosol)
   Genes: 337330_._18_._peg_._2140

21. alpha-D-Glucose 1-phosphate 1,6-phosphomutase, EC 5.4.2.2, 5.4.2.5
   Glucose-1-phosphate <-> D-glucose-6-phosphate  (cytosol)
   Genes: 337330_._18_._peg_._2794 or (337330_._18_._peg_._2127 or 337330_._18_._peg_._2156 or 337330_._18_._peg_._3381)

22. D-glucose 1-epimerase, EC 5.1.3.3
   D-Glucose <-> beta-D-Glucose  (cytosol)
   Genes: 337330_._18_._peg_._1971 or 337330_._18_._peg_._2850

Subsystem: Glycolysis / Gluconeogenesis